One subsystem of B_fragilis_HM_714 (behzadk/ParaGEM), a genome-scale metabolic model of an organism or community that the file does not name: 6 reactions and 8 genes.
The model file names no subsystems; reactions are grouped by the subsystem or pathway that their identifiers have in BiGG, VMH, KEGG or MetaCyc, so a group may be only a fragment of its pathway.

- L-Glutamine + H2O → L-Glutamate + Ammonium in the periplasm. Glutaminase (EC 6.3.5.5), encoded by EIY90617_1 or EIY93401_1.
- ATP + L-Glutamate + Ammonium → ADP + L-Glutamine + H+ + Phosphate in the cytosol. Glutamine synthetase (EC 6.3.1.2), encoded by EIY94421_1 or EIZ01071_1.
- L-Glutamine + H2O → L-Glutamate + Ammonium in the cytosol. Glutaminase (EC 6.3.5.5), encoded by EIY93401_1 or EIY94429_1 or EIZ01496_1.
- L-Glutamate + H+ → 4-Aminobutanoate + CO2 in the cytosol. Glutamate Decarboxylase (EC 4.1.1.15), encoded by EIZ01495_1.
- L-Glutamate + H2O + NAD+ → 2-Oxoglutarate + H+ + NADH + Ammonium in the cytosol. Glutamate dehydrogenase  NAD (EC 1.4.1.4), encoded by EIY95855_1.
- L-Glutamate + H2O + NADP+ ⇌ 2-Oxoglutarate + H+ + NADPH + Ammonium in the cytosol. Glutamate dehydrogenase (NADP) (EC 1.4.1.4), encoded by EIY95855_1.

Subsystem: Glutamate metabolism